MGYG000311580.gff (ParkinsonLab/ChickenGIT_modeling): beta-D-glucuronide and D-glucuronate degradation
Organism: an organism or community that the file does not name
8 reactions and 2 genes.

1. D-Galacturonate aldose-ketose-isomerase, EC 5.3.1.12
   D-Galacturonate <=> D-Tagaturonate  (cytosol)
   Genes: MGYG000311580_6_25592_27001

2. D-Galacturonate aldose-ketose-isomerase, EC 5.3.1.12
   galacturonate <=> D-Tagaturonate  (cytosol)
   Genes: MGYG000311580_6_25592_27001

3. beta-D-glucuronoside glucuronosohydrolase, EC 3.2.1.31
   H2O + Luteolin 7-O-[beta-D-glucuronosyl-(1->2)-beta-D-glucuronide]-4'-O-beta-D- glucuronide => Glucuronate + Luteolin 7-O-beta-D-diglucuronide  (cytosol)
   Genes: MGYG000311580_4_60587_58938

4. D-glucuronate aldose-ketose-isomerase, EC 5.3.1.12
   Glucuronate <=> D-Fructuronate  (cytosol)
   Genes: MGYG000311580_6_25592_27001

5. D-glucuronate aldose-ketose-isomerase, EC 5.3.1.12
   beta-D-Glucuronic acid <=> D-Fructuronate  (cytosol)
   Genes: MGYG000311580_6_25592_27001

6. SN38 glucuronide glucuronosohydrolase, EC 3.2.1.31
   H2O + SN-38G => Glucuronate + SN-38  (cytosol)
   Genes: MGYG000311580_4_60587_58938

7. beta-D-glucuronoside glucuronosohydrolase, EC 3.2.1.31
   H2O + Luteolin 7-O-[beta-D-glucuronosyl-(1->2)-beta-D-glucuronide]-4'-O-beta-D- glucuronide => Luteolin 7-O-beta-D-diglucuronide + beta-D-Glucuronic acid  (cytosol)
   Genes: MGYG000311580_4_60587_58938

8. SN38 glucuronide glucuronosohydrolase, EC 3.2.1.31
   H2O + SN-38G => SN-38 + beta-D-Glucuronic acid  (cytosol)
   Genes: MGYG000311580_4_60587_58938